A KEGG organism pathway
Organism: Thermaerobacter composti (Prokaryotes > Bacteria > Clostridia > Thermaerobacter)
Projected from a reference pathway through KEGG orthologs, so not all of it need apply to this organism.
Only part of this genome's gene assignments is listed here. (part 1 of 2)

Reaction sequence 1:
1) Pyruvate <=> (S)-2-Acetolactate. (S)-2-Acetolactate + CO2 <=> 2 Pyruvate (R00226, EC 2.2.1.6). Catalysed by acetolactate synthase I/II/III large subunit: Q5761_00915, ilvB (Q5761_09120); acetolactate synthase I/III small subunit: ilvN (Q5761_09085).
2) (S)-2-Acetolactate <=> 3-Hydroxy-3-methyl-2-oxobutanoic acid (R05071, EC 1.1.1.86). Catalysed by ketol-acid reductoisomerase: ilvC (Q5761_09090).
3) 3-Hydroxy-3-methyl-2-oxobutanoic acid <=> (R)-2,3-Dihydroxy-3-methylbutanoate. (R)-2,3-Dihydroxy-3-methylbutanoate + NADP+ <=> 3-Hydroxy-3-methyl-2-oxobutanoic acid + NADPH + H+ (R04440, EC 1.1.1.86). Catalysed by ketol-acid reductoisomerase: ilvC.
  Alternative to steps 2-3: (S)-2-Acetolactate => (R)-2,3-Dihydroxy-3-methylbutanoate. (R)-2,3-Dihydroxy-3-methylbutanoate + NADP+ <=> (S)-2-Acetolactate + NADPH + H+ (R04439, EC 1.1.1.86). Catalysed by ketol-acid reductoisomerase: ilvC.
4) (R)-2,3-Dihydroxy-3-methylbutanoate <=> 3-Methyl-2-oxobutanoic acid. (R)-2,3-Dihydroxy-3-methylbutanoate <=> 3-Methyl-2-oxobutanoic acid + H2O (R04441, EC 4.2.1.9). Catalysed by dihydroxy-acid dehydratase: ilvD (Q5761_09115).
5) 3-Methyl-2-oxobutanoic acid <=> L-Valine. L-Valine + 2-Oxoglutarate <=> 3-Methyl-2-oxobutanoic acid + L-Glutamate (R01214, EC 2.6.1.42). Catalysed by branched-chain amino acid aminotransferase: ilvE (Q5761_11115).
6) New starting compound: 2-Oxobutanoate <=> (S)-2-Aceto-2-hydroxybutanoate. Pyruvate + 2-Oxobutanoate <=> (S)-2-Aceto-2-hydroxybutanoate + CO2 (R08648, EC 2.2.1.6). Catalysed by acetolactate synthase I/II/III large subunit: Q5761_00915, ilvB; acetolactate synthase I/III small subunit: ilvN.
7) (S)-2-Aceto-2-hydroxybutanoate <=> (R)-3-Hydroxy-3-methyl-2-oxopentanoate (R05069, EC 1.1.1.86). Catalysed by ketol-acid reductoisomerase: ilvC.
8) (R)-3-Hydroxy-3-methyl-2-oxopentanoate <=> (R)-2,3-Dihydroxy-3-methylpentanoate. (R)-2,3-Dihydroxy-3-methylpentanoate + NADP+ <=> (R)-3-Hydroxy-3-methyl-2-oxopentanoate + NADPH + H+ (R05068, EC 1.1.1.86). Catalysed by ketol-acid reductoisomerase: ilvC.
9) (R)-2,3-Dihydroxy-3-methylpentanoate <=> (S)-3-Methyl-2-oxopentanoic acid. (R)-2,3-Dihydroxy-3-methylpentanoate <=> (S)-3-Methyl-2-oxopentanoic acid + H2O (R05070, EC 4.2.1.9). Catalysed by dihydroxy-acid dehydratase: ilvD.
10) (S)-3-Methyl-2-oxopentanoic acid <=> L-Isoleucine. L-Isoleucine + 2-Oxoglutarate <=> (S)-3-Methyl-2-oxopentanoic acid + L-Glutamate (R02199, EC 2.6.1.42). Catalysed by branched-chain amino acid aminotransferase: ilvE.

Reaction sequence 2:
1) L-Aspartate <=> 4-Phospho-L-aspartate. ATP + L-Aspartate <=> ADP + 4-Phospho-L-aspartate (R00480, EC 2.7.2.4). Catalysed by aspartate kinase: Q5761_01740, dapG (Q5761_05090).
2) 4-Phospho-L-aspartate <=> L-Aspartate 4-semialdehyde. L-Aspartate 4-semialdehyde + Orthophosphate + NADP+ <=> 4-Phospho-L-aspartate + NADPH + H+ (R02291, EC 1.2.1.11). Catalysed by aspartate-semialdehyde dehydrogenase: Q5761_05085.
3) L-Aspartate 4-semialdehyde <=> (2S,4S)-4-Hydroxy-2,3,4,5-tetrahydrodipicolinate. L-Aspartate 4-semialdehyde + Pyruvate <=> (2S,4S)-4-Hydroxy-2,3,4,5-tetrahydrodipicolinate + H2O (R10147, EC 4.3.3.7). Catalysed by 4-hydroxy-tetrahydrodipicolinate synthase: dapA (Q5761_05095), Q5761_05755, hpaI (Q5761_09445).
4) (2S,4S)-4-Hydroxy-2,3,4,5-tetrahydrodipicolinate <=> 2,3,4,5-Tetrahydrodipicolinate. 2,3,4,5-Tetrahydrodipicolinate + NAD+ + H2O <=> (2S,4S)-4-Hydroxy-2,3,4,5-tetrahydrodipicolinate + NADH + H+ (R04198, EC 1.17.1.8). Catalysed by 4-hydroxy-tetrahydrodipicolinate reductase: dapB (Q5761_05070). Alternatively: 2,3,4,5-Tetrahydrodipicolinate + NADP+ + H2O <=> (2S,4S)-4-Hydroxy-2,3,4,5-tetrahydrodipicolinate + NADPH + H+ (R04199, EC 1.17.1.8). Catalysed by 4-hydroxy-tetrahydrodipicolinate reductase: dapB.
5) 2,3,4,5-Tetrahydrodipicolinate <=> LL-2,6-Diaminoheptanedioate. LL-2,6-Diaminoheptanedioate + 2-Oxoglutarate <=> 2,3,4,5-Tetrahydrodipicolinate + L-Glutamate + H2O (R07613, EC 2.6.1.83). Catalysed by LL-diaminopimelate aminotransferase: Q5761_04480.
6) LL-2,6-Diaminoheptanedioate <=> meso-2,6-Diaminoheptanedioate (R02735, EC 5.1.1.7). Catalysed by diaminopimelate epimerase: dapF (Q5761_04475).
7) meso-2,6-Diaminoheptanedioate <=> L-Lysine. meso-2,6-Diaminoheptanedioate <=> L-Lysine + CO2 (R00451, EC 4.1.1.20). Catalysed by diaminopimelate decarboxylase: lysA (Q5761_08660).

Reaction sequence 3:
1) Acetyl-CoA + Oxaloacetate <=> Citrate. Citrate + CoA <=> Acetyl-CoA + H2O + Oxaloacetate (R00351, EC 2.3.3.1, 2.3.3.5). Catalysed by citrate synthase: mmgD (Q5761_10195); 2-methylcitrate synthase: Q5761_06700.
2) Citrate <=> cis-Aconitate. Citrate <=> cis-Aconitate + H2O (R01325, EC 4.2.1.3). Catalysed by aconitate hydratase A / 2-methylisocitrate dehydratase: Q5761_08510.
3) cis-Aconitate <=> Isocitrate. Isocitrate <=> cis-Aconitate + H2O (R01900, EC 4.2.1.3). Catalysed by aconitate hydratase A / 2-methylisocitrate dehydratase: Q5761_08510.
4) Isocitrate <=> Glyoxylate. Isocitrate <=> Succinate + Glyoxylate (R00479, EC 4.1.3.1). Catalysed by isocitrate/methylisocitrate lyase: aceA (Q5761_09080).
5) Acetyl-CoA + Glyoxylate <=> (S)-Malate. (S)-Malate + CoA <=> Acetyl-CoA + H2O + Glyoxylate (R00472, EC 2.3.3.9). Catalysed by malate synthase: aceB (Q5761_07115).
6) (S)-Malate <=> Oxaloacetate. (S)-Malate + NAD+ <=> Oxaloacetate + NADH + H+ (R00342, EC 1.1.1.37). Catalysed by malate dehydrogenase: mdh (Q5761_06490).

Reaction sequence 4:
1) L-Aspartate <=> 4-Phospho-L-aspartate. Reaction R00480 (Q5761_01740, dapG), as in step 1 of reaction sequence 2.
2) 4-Phospho-L-aspartate <=> L-Aspartate 4-semialdehyde. Reaction R02291 (Q5761_05085), as in step 2 of reaction sequence 2.
3) L-Aspartate 4-semialdehyde <=> L-Homoserine. L-Homoserine + NAD+ <=> L-Aspartate 4-semialdehyde + NADH + H+ (R01773, EC 1.1.1.3). Catalysed by homoserine dehydrogenase: Q5761_06595. Alternatively: L-Homoserine + NADP+ <=> L-Aspartate 4-semialdehyde + NADPH + H+ (R01775, EC 1.1.1.3). Catalysed by homoserine dehydrogenase: Q5761_06595.
4) L-Homoserine <=> O-Phospho-L-homoserine. ATP + L-Homoserine <=> ADP + O-Phospho-L-homoserine (R01771, EC 2.7.1.39). Catalysed by homoserine kinase: thrB (Q5761_08975).
5) O-Phospho-L-homoserine <=> L-Threonine. O-Phospho-L-homoserine + H2O <=> L-Threonine + Orthophosphate (R01466, EC 4.2.3.1). Catalysed by threonine synthase: thrC (Q5761_08980).

Reaction sequence 5:
1) L-Valine <=> 3-Methyl-2-oxobutanoic acid. Reaction R01214 (ilvE), as in step 5 of reaction sequence 1.
2) 3-Methyl-2-oxobutanoic acid <=> 2-Dehydropantoate. 5,10-Methylenetetrahydrofolate + 3-Methyl-2-oxobutanoic acid + H2O <=> Tetrahydrofolate + 2-Dehydropantoate (R01226, EC 2.1.2.11). Catalysed by 3-methyl-2-oxobutanoate hydroxymethyltransferase: panB (Q5761_01675).
3) 2-Dehydropantoate <=> (R)-Pantoate. (R)-Pantoate + NADP+ <=> 2-Dehydropantoate + NADPH + H+ (R02472, EC 1.1.1.169). Catalysed by 2-dehydropantoate 2-reductase: Q5761_05465, Q5761_06880.
4) New starting compound: L-Aspartate <=> beta-Alanine. L-Aspartate <=> beta-Alanine + CO2 (R00489, EC 4.1.1.11). Catalysed by aspartate 1-decarboxylase: Q5761_03665.
5) (R)-Pantoate + beta-Alanine <=> Pantothenate. ATP + (R)-Pantoate + beta-Alanine <=> AMP + Diphosphate + Pantothenate (R02473, EC 6.3.2.1). Catalysed by pantoate--beta-alanine ligase: panC (Q5761_01680).

Reaction sequence 6:
1) 3-Methyl-2-oxobutanoic acid + Acetyl-CoA <=> alpha-Isopropylmalate. alpha-Isopropylmalate + CoA <=> Acetyl-CoA + 3-Methyl-2-oxobutanoic acid + H2O (R01213, EC 2.3.3.13). Catalysed by 2-isopropylmalate synthase: cimA (Q5761_07335), Q5761_09095.
2) alpha-Isopropylmalate <=> (2R,3S)-3-Isopropylmalate. alpha-Isopropylmalate <=> 2-Isopropylmaleate + H2O (R03968, EC 4.2.1.33). Catalysed by 3-isopropylmalate/(R)-2-methylmalate dehydratase large subunit: leuC (Q5761_09100); 3-isopropylmalate/(R)-2-methylmalate dehydratase small subunit: leuD (Q5761_09105). Then: (2R,3S)-3-Isopropylmalate <=> 2-Isopropylmaleate + H2O (R04001, EC 4.2.1.33). Catalysed by 3-isopropylmalate/(R)-2-methylmalate dehydratase large subunit: leuC; 3-isopropylmalate/(R)-2-methylmalate dehydratase small subunit: leuD.
3) (2R,3S)-3-Isopropylmalate => 4-Methyl-2-oxopentanoate. (2R,3S)-3-Isopropylmalate + NAD+ <=> (2S)-2-Isopropyl-3-oxosuccinate + NADH + H+ (R04426, EC 1.1.1.85). Catalysed by 3-isopropylmalate dehydrogenase: leuB (Q5761_09110). Then: 4-Methyl-2-oxopentanoate + CO2 <=> (2S)-2-Isopropyl-3-oxosuccinate (R01652). Non-enzymatic.

Reaction sequence 7:
1) L-Serine <=> O-Acetyl-L-serine. L-Serine + Acetyl-CoA <=> O-Acetyl-L-serine + CoA (R00586, EC 2.3.1.30). Catalysed by serine O-acetyltransferase: cysE (Q5761_12065).
2) O-Acetyl-L-serine + Hydrogen sulfide <=> L-Cysteine. O-Acetyl-L-serine + Hydrogen sulfide <=> L-Cysteine + Acetate (R00897, EC 2.5.1.47). Catalysed by cysteine synthase: cysK (Q5761_04145).

Reaction sequence 8 (genes listed for only part of it):
1) L-Glutamate <=> L-Glutamyl-tRNA(Glu). tRNA(Glu) + L-Glutamate + ATP <=> L-Glutamyl-tRNA(Glu) + Diphosphate + AMP (R05578, EC 6.1.1.17). Catalysed by glutamyl-tRNA synthetase: gltX (Q5761_00125).
2) L-Glutamyl-tRNA(Glu) <=> (S)-4-Amino-5-oxopentanoate. L-Glutamyl-tRNA(Glu) + NADPH + H+ <=> (S)-4-Amino-5-oxopentanoate + tRNA(Glu) + NADP+ (R04109, EC 1.2.1.70). Catalysed by glutamyl-tRNA reductase: hemA (Q5761_06465).
3) (S)-4-Amino-5-oxopentanoate <=> 5-Aminolevulinate. 5-Aminolevulinate <=> (S)-4-Amino-5-oxopentanoate (R02272, EC 5.4.3.8). Catalysed by glutamate-1-semialdehyde 2,1-aminomutase: hemL (Q5761_11660).
4) 5-Aminolevulinate <=> Porphobilinogen. 2 5-Aminolevulinate <=> Porphobilinogen + 2 H2O (R00036, EC 4.2.1.24). Catalysed by porphobilinogen synthase: hemB (Q5761_06445).
5) Porphobilinogen <=> Hydroxymethylbilane. 4 Porphobilinogen + H2O <=> Hydroxymethylbilane + 4 Ammonia (R00084, EC 2.5.1.61). Catalysed by hydroxymethylbilane synthase: hemC (Q5761_06455).
6) Hydroxymethylbilane <=> Uroporphyrinogen III. Hydroxymethylbilane <=> Uroporphyrinogen III + H2O (R03165, EC 4.2.1.75). Catalysed by uroporphyrinogen III methyltransferase / synthase: Q5761_06450.
7) Uroporphyrinogen III <=> Coproporphyrinogen III. Uroporphyrinogen III <=> Coproporphyrinogen III + 4 CO2 (R03197, EC 4.1.1.37). Catalysed by uroporphyrinogen decarboxylase: hemE (Q5761_01640).
8) Coproporphyrinogen III <=> Protoporphyrinogen IX. Reaction R03220 or R06895.
9) Protoporphyrinogen IX <=> Protoporphyrin. Protoporphyrinogen IX + 3 Oxygen <=> Protoporphyrin + 3 Hydrogen peroxide (R03222, EC 1.3.3.4). Catalysed by protoporphyrinogen/coproporphyrinogen III oxidase: hemG (Q5761_03700).
10) Protoporphyrin <=> Heme. Protoporphyrin + Fe2+ <=> Heme + 2 H+ (R00310, EC 4.98.1.1). Catalysed by protoporphyrin/coproporphyrin ferrochelatase: hemH (Q5761_03695).

Reaction sequence 9 (genes listed for only part of it):
1) 5-Phospho-alpha-D-ribose 1-diphosphate <=> 1-(5-Phospho-D-ribosyl)-ATP. 1-(5-Phospho-D-ribosyl)-ATP + Diphosphate <=> ATP + 5-Phospho-alpha-D-ribose 1-diphosphate (R01071, EC 2.4.2.17). Catalysed by ATP phosphoribosyltransferase: hisG (Q5761_02840).
2) 1-(5-Phospho-D-ribosyl)-ATP <=> Phosphoribosyl-AMP. 1-(5-Phospho-D-ribosyl)-ATP + H2O <=> Phosphoribosyl-AMP + Diphosphate (R04035, EC 3.6.1.31). Catalysed by phosphoribosyl-AMP cyclohydrolase / phosphoribosyl-ATP pyrophosphohydrolase: hisI (Q5761_02810).
3) Phosphoribosyl-AMP <=> 5-(5-Phospho-D-ribosylaminoformimino)-1-(5-phosphoribosyl)-imidazole-4-carboxamide. Phosphoribosyl-AMP + H2O <=> 5-(5-Phospho-D-ribosylaminoformimino)-1-(5-phosphoribosyl)-imidazole-4-carboxamide (R04037, EC 3.5.4.19). Catalysed by phosphoribosyl-AMP cyclohydrolase / phosphoribosyl-ATP pyrophosphohydrolase: hisI.
4) 5-(5-Phospho-D-ribosylaminoformimino)-1-(5-phosphoribosyl)-imidazole-4-carboxamide <=> N-(5'-Phospho-D-1'-ribulosylformimino)-5-amino-1-(5''-phospho-D-ribosyl)-4-imidazolecarboxamide (R04640, EC 5.3.1.16). Catalysed by phosphoribosylformimino-5-aminoimidazole carboxamide ribotide isomerase: Q5761_02820.
5) N-(5'-Phospho-D-1'-ribulosylformimino)-5-amino-1-(5''-phospho-D-ribosyl)-4-imidazolecarboxamide <=> D-erythro-1-(Imidazol-4-yl)glycerol 3-phosphate. N-(5'-Phospho-D-1'-ribulosylformimino)-5-amino-1-(5''-phospho-D-ribosyl)-4-imidazolecarboxamide + L-Glutamine <=> D-erythro-1-(Imidazol-4-yl)glycerol 3-phosphate + 1-(5'-Phosphoribosyl)-5-amino-4-imidazolecarboxamide + L-Glutamate (R04558, EC 4.3.2.10). Catalysed by imidazole glycerol-phosphate synthase subunit HisF: hisF (Q5761_02815).
6) D-erythro-1-(Imidazol-4-yl)glycerol 3-phosphate <=> 3-(Imidazol-4-yl)-2-oxopropyl phosphate. D-erythro-1-(Imidazol-4-yl)glycerol 3-phosphate <=> 3-(Imidazol-4-yl)-2-oxopropyl phosphate + H2O (R03457, EC 4.2.1.19). Catalysed by imidazoleglycerol-phosphate dehydratase: hisB (Q5761_02830).
7) 3-(Imidazol-4-yl)-2-oxopropyl phosphate <=> L-Histidinol phosphate. Reaction R03243.
8) L-Histidinol phosphate <=> L-Histidinol. L-Histidinol phosphate + H2O <=> L-Histidinol + Orthophosphate (R03013, EC 3.1.3.15). Catalysed by histidinol-phosphatase (PHP family): Q5761_02690.
9) L-Histidinol <=> L-Histidinal. Reaction R03012.
10) L-Histidinal <=> L-Histidine. Reaction R01163.

Reaction sequence 10 (genes listed for only part of it):
1) D-Glyceraldehyde 3-phosphate + Pyruvate <=> 1-Deoxy-D-xylulose 5-phosphate. Reaction R05636.
2) 1-Deoxy-D-xylulose 5-phosphate <=> 2-C-Methyl-D-erythritol 4-phosphate. 2-C-Methyl-D-erythritol 4-phosphate + NADP+ <=> 1-Deoxy-D-xylulose 5-phosphate + NADPH + H+ (R05688, EC 1.1.1.267). Catalysed by 1-deoxy-D-xylulose-5-phosphate reductoisomerase: Q5761_04960.
3) 2-C-Methyl-D-erythritol 4-phosphate <=> 4-(Cytidine 5'-diphospho)-2-C-methyl-D-erythritol. 2-C-Methyl-D-erythritol 4-phosphate + CTP <=> 4-(Cytidine 5'-diphospho)-2-C-methyl-D-erythritol + Diphosphate (R05633, EC 2.7.7.60). Catalysed by 2-C-methyl-D-erythritol 4-phosphate cytidylyltransferase / 2-C-methyl-D-erythritol 2,4-cyclodiphosphate synthase: ispF (Q5761_12075).
4) 4-(Cytidine 5'-diphospho)-2-C-methyl-D-erythritol <=> 2-Phospho-4-(cytidine 5'-diphospho)-2-C-methyl-D-erythritol. 4-(Cytidine 5'-diphospho)-2-C-methyl-D-erythritol + ATP <=> 2-Phospho-4-(cytidine 5'-diphospho)-2-C-methyl-D-erythritol + ADP (R05634, EC 2.7.1.148). Catalysed by 4-diphosphocytidyl-2-C-methyl-D-erythritol kinase: ispE (Q5761_00210).
5) 2-Phospho-4-(cytidine 5'-diphospho)-2-C-methyl-D-erythritol <=> 2-C-Methyl-D-erythritol 2,4-cyclodiphosphate. 2-Phospho-4-(cytidine 5'-diphospho)-2-C-methyl-D-erythritol <=> 2-C-Methyl-D-erythritol 2,4-cyclodiphosphate + CMP (R05637, EC 4.6.1.12). Catalysed by 2-C-methyl-D-erythritol 4-phosphate cytidylyltransferase / 2-C-methyl-D-erythritol 2,4-cyclodiphosphate synthase: ispF.
6) 2-C-Methyl-D-erythritol 2,4-cyclodiphosphate <=> 1-Hydroxy-2-methyl-2-butenyl 4-diphosphate. 2-C-Methyl-D-erythritol 2,4-cyclodiphosphate + 2 Reduced ferredoxin <=> 1-Hydroxy-2-methyl-2-butenyl 4-diphosphate + H2O + 2 Oxidized ferredoxin (R08689, EC 1.17.7.1). Catalysed by (E)-4-hydroxy-3-methylbut-2-enyl-diphosphate synthase: ispG (Q5761_04970). Alternatively: 1-Hydroxy-2-methyl-2-butenyl 4-diphosphate + H2O + Oxidized flavodoxin <=> 2-C-Methyl-D-erythritol 2,4-cyclodiphosphate + Reduced flavodoxin (R10859, EC 1.17.7.3). Catalysed by (E)-4-hydroxy-3-methylbut-2-enyl-diphosphate synthase: ispG.
7) 1-Hydroxy-2-methyl-2-butenyl 4-diphosphate <=> Isopentenyl diphosphate. 1-Hydroxy-2-methyl-2-butenyl 4-diphosphate + 2 Reduced ferredoxin + 2 H+ <=> Isopentenyl diphosphate + 2 Oxidized ferredoxin + H2O (R05884, EC 1.17.7.4). Catalysed by 4-hydroxy-3-methylbut-2-en-1-yl diphosphate reductase: Q5761_03675.
8) Isopentenyl diphosphate <=> Dimethylallyl diphosphate. Reaction R01123.

Reaction sequence 11 (genes listed for only part of it):
1) Phosphoenolpyruvate + D-Erythrose 4-phosphate <=> 2-Dehydro-3-deoxy-D-arabino-heptonate 7-phosphate. Phosphoenolpyruvate + D-Erythrose 4-phosphate + H2O <=> 2-Dehydro-3-deoxy-D-arabino-heptonate 7-phosphate + Orthophosphate (R01826, EC 2.5.1.54). Catalysed by 3-deoxy-7-phosphoheptulonate synthase: aroF (Q5761_00960).
2) 2-Dehydro-3-deoxy-D-arabino-heptonate 7-phosphate <=> 3-Dehydroquinate. 2-Dehydro-3-deoxy-D-arabino-heptonate 7-phosphate <=> 3-Dehydroquinate + Orthophosphate (R03083, EC 4.2.3.4). Catalysed by 3-dehydroquinate synthase: aroB (Q5761_00935).
3) 3-Dehydroquinate <=> 3-Dehydroshikimate. 3-Dehydroquinate <=> 3-Dehydroshikimate + H2O (R03084, EC 4.2.1.10). Catalysed by 3-dehydroquinate dehydratase II: aroQ (Q5761_00930).
4) 3-Dehydroshikimate <=> Shikimate. Shikimate + NADP+ <=> 3-Dehydroshikimate + NADPH + H+ (R02413, EC 1.1.1.25). Catalysed by shikimate dehydrogenase: Q5761_00945.
5) Shikimate <=> Shikimate 3-phosphate. Reaction R02412.
6) Shikimate 3-phosphate <=> 5-O-(1-Carboxyvinyl)-3-phosphoshikimate. Phosphoenolpyruvate + Shikimate 3-phosphate <=> Orthophosphate + 5-O-(1-Carboxyvinyl)-3-phosphoshikimate (R03460, EC 2.5.1.19). Catalysed by 3-phosphoshikimate 1-carboxyvinyltransferase: aroA (Q5761_00950).
7) 5-O-(1-Carboxyvinyl)-3-phosphoshikimate <=> Chorismate. 5-O-(1-Carboxyvinyl)-3-phosphoshikimate <=> Chorismate + Orthophosphate (R01714, EC 4.2.3.5). Catalysed by chorismate synthase: Q5761_00940.

Reaction sequence 12:
1) Chorismate <=> Anthranilate. Chorismate + Ammonia <=> Anthranilate + Pyruvate + H2O (R00985, EC 4.1.3.27). Catalysed by anthranilate synthase component I: Q5761_07455. Alternatively: Chorismate + L-Glutamine <=> Anthranilate + Pyruvate + L-Glutamate (R00986, EC 4.1.3.27). Catalysed by anthranilate synthase component I: Q5761_07455.
2) Anthranilate <=> N-(5-Phospho-D-ribosyl)anthranilate. N-(5-Phospho-D-ribosyl)anthranilate + Diphosphate <=> Anthranilate + 5-Phospho-alpha-D-ribose 1-diphosphate (R01073, EC 2.4.2.18). Catalysed by anthranilate phosphoribosyltransferase: trpD (Q5761_07445).
3) N-(5-Phospho-D-ribosyl)anthranilate <=> 1-(2-Carboxyphenylamino)-1-deoxy-D-ribulose 5-phosphate (R03509, EC 5.3.1.24). Catalysed by phosphoribosylanthranilate isomerase: Q5761_07435.
4) 1-(2-Carboxyphenylamino)-1-deoxy-D-ribulose 5-phosphate <=> Indoleglycerol phosphate. 1-(2-Carboxyphenylamino)-1-deoxy-D-ribulose 5-phosphate <=> Indoleglycerol phosphate + CO2 + H2O (R03508, EC 4.1.1.48). Catalysed by indole-3-glycerol phosphate synthase: Q5761_07440.
5) Indoleglycerol phosphate <=> L-Tryptophan. L-Serine + Indoleglycerol phosphate <=> L-Tryptophan + D-Glyceraldehyde 3-phosphate + H2O (R02722, EC 4.2.1.20). Catalysed by tryptophan synthase alpha chain: trpA (Q5761_07425); tryptophan synthase beta chain: trpB (Q5761_07430).

Reaction sequence 13 (genes listed for only part of it):
1) Chorismate <=> Isochorismate (R01717, EC 5.4.4.2). Catalysed by menaquinone-specific isochorismate synthase: Q5761_08140.
2) Isochorismate <=> 2-Succinyl-5-enolpyruvyl-6-hydroxy-3-cyclohexene-1-carboxylate. Reaction R08165.
3) 2-Succinyl-5-enolpyruvyl-6-hydroxy-3-cyclohexene-1-carboxylate <=> (1R,6R)-6-Hydroxy-2-succinylcyclohexa-2,4-diene-1-carboxylate. Reaction R08166.
4) (1R,6R)-6-Hydroxy-2-succinylcyclohexa-2,4-diene-1-carboxylate <=> 2-Succinylbenzoate. 2-Succinylbenzoate + H2O <=> (1R,6R)-6-Hydroxy-2-succinylcyclohexa-2,4-diene-1-carboxylate (R04031, EC 4.2.1.113). Catalysed by o-succinylbenzoate synthase: menC (Q5761_02170).
5) 2-Succinylbenzoate <=> 2-Succinylbenzoyl-CoA. ATP + 2-Succinylbenzoate + CoA <=> AMP + Diphosphate + 2-Succinylbenzoyl-CoA (R04030, EC 6.2.1.26). Catalysed by o-succinylbenzoate---CoA ligase: menE (Q5761_08060).
6) 2-Succinylbenzoyl-CoA <=> 1,4-Dihydroxy-2-naphthoyl-CoA. 2-Succinylbenzoyl-CoA <=> 1,4-Dihydroxy-2-naphthoyl-CoA + H2O (R07263, EC 4.1.3.36). Catalysed by naphthoate synthase: menB (Q5761_08130).
7) 1,4-Dihydroxy-2-naphthoyl-CoA <=> 1,4-Dihydroxy-2-naphthoate. Reaction R07262.
8) 1,4-Dihydroxy-2-naphthoate + all-trans-Polyprenyl diphosphate <=> Demethylmenaquinol. all-trans-Polyprenyl diphosphate + 1,4-Dihydroxy-2-naphthoate <=> Demethylmenaquinol + Diphosphate + CO2 (R10757, EC 2.5.1.74). Catalysed by 1,4-dihydroxy-2-naphthoate polyprenyltransferase: menA (Q5761_08145).
9) Demethylmenaquinol <=> Menaquinol. Demethylmenaquinol + S-Adenosyl-L-methionine <=> Menaquinol + S-Adenosyl-L-homocysteine (R09736, EC 2.1.1.163). Catalysed by demethylmenaquinone methyltransferase / 2-methoxy-6-polyprenyl-1,4-benzoquinol methylase: Q5761_06470.

Reaction sequence 14 (genes listed for only part of it):
1) Ammonia <=> L-Glutamine. ATP + L-Glutamate + Ammonia <=> ADP + Orthophosphate + L-Glutamine (R00253, EC 6.3.1.2). Catalysed by glutamine synthetase: Q5761_02095, glnA (Q5761_03000).
2) L-Glutamine <=> Carbamoyl phosphate. 2 ATP + L-Glutamine + HCO3- + H2O <=> 2 ADP + Orthophosphate + L-Glutamate + Carbamoyl phosphate (R00575, EC 6.3.5.5). Catalysed by carbamoyl-phosphate synthase large subunit: carB (Q5761_10485); carbamoyl-phosphate synthase small subunit: carA (Q5761_10490).
3) Carbamoyl phosphate <=> L-Citrulline. Carbamoyl phosphate + L-Ornithine <=> Orthophosphate + L-Citrulline (R01398, EC 2.1.3.3). Catalysed by ornithine carbamoyltransferase: argF (Q5761_02510).
4) L-Citrulline <=> N-(L-Arginino)succinate. ATP + L-Citrulline + L-Aspartate <=> AMP + Diphosphate + N-(L-Arginino)succinate (R01954, EC 6.3.4.5). Catalysed by argininosuccinate synthase: Q5761_02515.
5) N-(L-Arginino)succinate <=> L-Arginine. N-(L-Arginino)succinate <=> Fumarate + L-Arginine (R01086, EC 4.3.2.1). Catalysed by argininosuccinate lyase: argH (Q5761_02525).
6) L-Arginine <=> CO2 + Ammonia. Reaction R13308.

Reaction sequence 15:
1) Dimethylallyl diphosphate + Isopentenyl diphosphate <=> Geranyl diphosphate. Dimethylallyl diphosphate + Isopentenyl diphosphate <=> Diphosphate + Geranyl diphosphate (R01658, EC 2.5.1.1). Catalysed by geranylgeranyl diphosphate synthase, type II: Q5761_05770.
2) Geranyl diphosphate + Isopentenyl diphosphate <=> trans,trans-Farnesyl diphosphate. Geranyl diphosphate + Isopentenyl diphosphate <=> Diphosphate + trans,trans-Farnesyl diphosphate (R02003, EC 2.5.1.10). Catalysed by geranylgeranyl diphosphate synthase, type II: Q5761_05770.
3) trans,trans-Farnesyl diphosphate + Isopentenyl diphosphate <=> Geranylgeranyl diphosphate. trans,trans-Farnesyl diphosphate + Isopentenyl diphosphate <=> Diphosphate + Geranylgeranyl diphosphate (R02061, EC 2.5.1.29). Catalysed by geranylgeranyl diphosphate synthase, type II: Q5761_05770.

Further reactions:
  3-Oxo-OPC8-CoA <=> OPC6-CoA. OPC6-CoA + Acetyl-CoA <=> CoA + 3-Oxo-OPC8-CoA (R07891, EC 2.3.1.16). Catalysed by acetyl-CoA acyltransferase: Q5761_01825, Q5761_04420.
  3-Oxo-OPC6-CoA <=> OPC4-CoA. OPC4-CoA + Acetyl-CoA <=> CoA + 3-Oxo-OPC6-CoA (R07895, EC 2.3.1.16). Catalysed by acetyl-CoA acyltransferase: Q5761_01825, Q5761_04420.
  3-Oxo-OPC4-CoA <=> (+)-7-Isojasmonic acid CoA. (+)-7-Isojasmonic acid CoA + Acetyl-CoA <=> CoA + 3-Oxo-OPC4-CoA (R07899, EC 2.3.1.16). Catalysed by acetyl-CoA acyltransferase: Q5761_01825, Q5761_04420.
  Acetyl-CoA <=> Acetoacetyl-CoA. 2 Acetyl-CoA <=> CoA + Acetoacetyl-CoA (R00238, EC 2.3.1.16, 2.3.1.9). Catalysed by acetyl-CoA C-acetyltransferase: Q5761_01220; acetyl-CoA acyltransferase: Q5761_01825, Q5761_04420.
  Glycolate + Oxygen <=> Glyoxylate + Hydrogen peroxide (R00475, EC 1.1.3.15). Catalysed by glycolate dehydrogenase FAD-linked subunit: Q5761_07140; glycolate dehydrogenase FAD-binding subunit: Q5761_07135; glycolate dehydrogenase iron-sulfur subunit: Q5761_07130.
  Glycine <=> L-Serine. 5,10-Methylenetetrahydrofolate + Glycine + H2O <=> Tetrahydrofolate + L-Serine (R00945, EC 2.1.2.1). Catalysed by glycine hydroxymethyltransferase: glyA (Q5761_03655).
  Hydroxypyruvate <=> D-Glycerate. D-Glycerate + NAD+ <=> Hydroxypyruvate + NADH + H+ (R01388, EC 1.1.1.26). Catalysed by glyoxylate reductase: Q5761_00985.
  Glycine <=> Ammonia. Glycine + Tetrahydrofolate + NAD+ <=> 5,10-Methylenetetrahydrofolate + Ammonia + CO2 + NADH + H+ (R01221, EC 1.4.1.27). Catalysed by glycine cleavage system P protein (glycine dehydrogenase) subunit 1: gcvPA (Q5761_05875); glycine cleavage system P protein (glycine dehydrogenase) subunit 2: gcvPB (Q5761_05870); dihydrolipoyl dehydrogenase: lpdA (Q5761_08450), Q5761_09280; glycine cleavage system T protein (aminomethyltransferase): gcvT (Q5761_05885); glycine cleavage system H protein: gcvH (Q5761_05880).
  2,5-Diamino-6-(5-phospho-D-ribosylamino)pyrimidin-4(3H)-one <=> 5-Amino-6-(5'-phosphoribosylamino)uracil. 2,5-Diamino-6-(5-phospho-D-ribosylamino)pyrimidin-4(3H)-one + H2O <=> 5-Amino-6-(5'-phosphoribosylamino)uracil + Ammonia (R03459, EC 3.5.4.26). Catalysed by diaminohydroxyphosphoribosylaminopyrimidine deaminase / 5-amino-6-(5-phosphoribosylamino)uracil reductase: ribD (Q5761_07265).
  5-Amino-6-(5'-phosphoribosylamino)uracil <=> 5-Amino-6-(5'-phospho-D-ribitylamino)uracil. 5-Amino-6-(5'-phospho-D-ribitylamino)uracil + NADP+ <=> 5-Amino-6-(5'-phosphoribosylamino)uracil + NADPH + H+ (R03458, EC 1.1.1.193). Catalysed by diaminohydroxyphosphoribosylaminopyrimidine deaminase / 5-amino-6-(5-phosphoribosylamino)uracil reductase: ribD.
  5-Amino-6-(5'-phospho-D-ribitylamino)uracil <=> 5-Amino-6-(1-D-ribitylamino)uracil. 5-Amino-6-(5'-phospho-D-ribitylamino)uracil + H2O <=> 5-Amino-6-(1-D-ribitylamino)uracil + Orthophosphate (R07280, EC 3.1.3.104). Catalysed by 5-amino-6-(5-phospho-D-ribitylamino)uracil phosphatase: Q5761_00740.
  5-Amino-6-(1-D-ribitylamino)uracil + L-3,4-Dihydroxybutan-2-one 4-phosphate <=> 6,7-Dimethyl-8-(D-ribityl)lumazine. 5-Amino-6-(1-D-ribitylamino)uracil + L-3,4-Dihydroxybutan-2-one 4-phosphate <=> 6,7-Dimethyl-8-(D-ribityl)lumazine + 2 H2O + Orthophosphate (R04457, EC 2.5.1.78). Catalysed by 6,7-dimethyl-8-ribityllumazine synthase: ribH (Q5761_07250).
  Riboflavin <=> FMN. ATP + Riboflavin <=> ADP + FMN (R00549, EC 2.7.1.26). Catalysed by riboflavin kinase / FMN adenylyltransferase: Q5761_05035.
  FMN <=> FAD. ATP + FMN <=> Diphosphate + FAD (R00161, EC 2.7.7.2). Catalysed by riboflavin kinase / FMN adenylyltransferase: Q5761_05035.
  2-Methoxy-6-all-trans-polyprenyl-1,4-benzoquinol <=> 5-Methoxy-2-methyl-3-(all-trans-polyprenyl)benzene-1,4-diol. S-Adenosyl-L-methionine + 2-Methoxy-6-all-trans-polyprenyl-1,4-benzoquinol <=> S-Adenosyl-L-homocysteine + 5-Methoxy-2-methyl-3-(all-trans-polyprenyl)benzene-1,4-diol (R09737, EC 2.1.1.201). Catalysed by demethylmenaquinone methyltransferase / 2-methoxy-6-polyprenyl-1,4-benzoquinol methylase: Q5761_06470.
  D-Fructose 6-phosphate <=> D-Mannose 6-phosphate. D-Mannose 6-phosphate <=> D-Fructose 6-phosphate (R00772, EC 5.3.1.8). Catalysed by glucose/mannose-6-phosphate isomerase: Q5761_02045, Q5761_07650.
  D-Mannose 1-phosphate <=> GDP-mannose. GTP + D-Mannose 1-phosphate <=> Diphosphate + GDP-mannose (R00885, EC 2.7.7.13). Catalysed by mannose-1-phosphate guanylyltransferase: Q5761_03270.
  Uroporphyrinogen III <=> Precorrin 2. 2 S-Adenosyl-L-methionine + Uroporphyrinogen III <=> 2 S-Adenosyl-L-homocysteine + Precorrin 2 (R03194, EC 2.1.1.107). Catalysed by uroporphyrinogen III methyltransferase / synthase: Q5761_06450.
  Anthraniloyl-CoA <=> 2-Methylquinolin-4-ol. Anthraniloyl-CoA + 2 Malonyl-CoA <=> 2-Methylquinolin-4-ol + 3 CO2 + 3 CoA (R12049, EC 2.3.1.-). Catalysed by acyl carrier protein: acpP (Q5761_04660).
  Indoleglycerol phosphate <=> Indole. Indoleglycerol phosphate <=> Indole + D-Glyceraldehyde 3-phosphate (R02340, EC 4.2.1.20). Catalysed by tryptophan synthase alpha chain: trpA; tryptophan synthase beta chain: trpB.
  L-Methionine <=> S-Adenosyl-L-methionine. Orthophosphate + Diphosphate + S-Adenosyl-L-methionine <=> ATP + L-Methionine + H2O (R00177, EC 2.5.1.6). Catalysed by S-adenosylmethionine synthetase: metK (Q5761_00770).
  dTDP-glucose <=> dTDP-4-oxo-6-deoxy-D-glucose. dTDP-glucose <=> dTDP-4-oxo-6-deoxy-D-glucose + H2O (R06513, EC 4.2.1.46). Catalysed by dTDP-glucose 4,6-dehydratase: Q5761_03400.
  Prephenate <=> Phenylpyruvate. Prephenate <=> Phenylpyruvate + H2O + CO2 (R01373, EC 4.2.1.51). Catalysed by prephenate dehydratase: Q5761_09070.
  Phenylpyruvate <=> L-Phenylalanine. L-Phenylalanine + 2-Oxoglutarate <=> Phenylpyruvate + L-Glutamate (R00694, EC 2.6.1.1). Catalysed by aspartate aminotransferase: Q5761_01595.
  Fe-coproporphyrin III <=> Heme. Fe-coproporphyrin III + 2 Hydrogen peroxide <=> Heme + 2 CO2 + 4 H2O (R11522, EC 1.3.98.5). Catalysed by hydrogen peroxide-dependent heme synthase: Q5761_02275.
  L-Arogenate <=> L-Phenylalanine. L-Arogenate <=> L-Phenylalanine + H2O + CO2 (R00691, EC 4.2.1.51). Catalysed by prephenate dehydratase: Q5761_09070.

The pathway described above: Biosynthesis of secondary metabolites - Thermaerobacter composti
KEGG pathway tcp01110
Class: Pathway map
